Ubiquinone and other terpenoid-quinone biosynthesis - Prochlorococcus sp. MIT 0801
KEGG pathway prm00130
Organism: Prochlorococcus sp. MIT 0801 (Prokaryotes > Bacteria > Cyanobacteriota > Prochlorococcus)
Projected from a reference pathway through KEGG orthologs, so not all of it need apply to this organism.
Class: Metabolism > Metabolism of cofactors and vitamins

Phylloquinone biosynthesis, chorismate (+ phytyl-PP) => phylloquinol (module M00932, partly present)
1. Chorismate <=> Isochorismate (R01717, EC 5.4.4.2). Catalysed by menaquinone-specific isochorismate synthase: EW15_0266.
2. Isochorismate => 2-Succinyl-5-enolpyruvyl-6-hydroxy-3-cyclohexene-1-carboxylate. Isochorismate + 2-Oxoglutarate <=> 2-Succinyl-5-enolpyruvyl-6-hydroxy-3-cyclohexene-1-carboxylate + CO2 (R08165, EC 2.2.1.9). Catalysed by 2-succinyl-5-enolpyruvyl-6-hydroxy-3-cyclohexene-1-carboxylate synthase: EW15_0705.
3. 2-Succinyl-5-enolpyruvyl-6-hydroxy-3-cyclohexene-1-carboxylate => (1R,6R)-6-Hydroxy-2-succinylcyclohexa-2,4-diene-1-carboxylate. Reaction R08166. No gene is listed for this step.
4. (1R,6R)-6-Hydroxy-2-succinylcyclohexa-2,4-diene-1-carboxylate => 2-Succinylbenzoate. 2-Succinylbenzoate + H2O <=> (1R,6R)-6-Hydroxy-2-succinylcyclohexa-2,4-diene-1-carboxylate (R04031, EC 4.2.1.113). Catalysed by o-succinylbenzoate synthase: EW15_0264.
5. 2-Succinylbenzoate => 2-Succinylbenzoyl-CoA. ATP + 2-Succinylbenzoate + CoA <=> AMP + Diphosphate + 2-Succinylbenzoyl-CoA (R04030, EC 6.2.1.26). Catalysed by o-succinylbenzoate---CoA ligase: EW15_0263.
6. 2-Succinylbenzoyl-CoA <=> 1,4-Dihydroxy-2-naphthoyl-CoA. 2-Succinylbenzoyl-CoA <=> 1,4-Dihydroxy-2-naphthoyl-CoA + H2O (R07263, EC 4.1.3.36). Catalysed by naphthoate synthase: EW15_0706.
7. 1,4-Dihydroxy-2-naphthoyl-CoA => 1,4-Dihydroxy-2-naphthoate. 1,4-Dihydroxy-2-naphthoyl-CoA + H2O <=> 1,4-Dihydroxy-2-naphthoate + CoA (R07262, EC 3.1.2.28). Catalysed by 1,4-dihydroxy-2-naphthoyl-CoA hydrolase: EW15_0262.
8. 1,4-Dihydroxy-2-naphthoate => 2-Carboxy-1,4-naphthoquinone. Reaction R12254. No gene is listed for this step.
9. 2-Carboxy-1,4-naphthoquinone + Phytyl diphosphate => 2-Phytyl-1,4-naphthoquinone. Phytyl diphosphate + 2-Carboxy-1,4-naphthoquinone <=> 2-Phytyl-1,4-naphthoquinone + Diphosphate + CO2 (R12255, EC 2.5.1.130). Catalysed by 2-carboxy-1,4-naphthoquinone phytyltransferase: EW15_0265.
10. 2-Phytyl-1,4-naphthoquinone => Demethylphylloquinol. 2-Phytyl-1,4-naphthoquinone + NADPH + H+ <=> Demethylphylloquinol + NADP+ (R11061, EC 1.6.5.12). Catalysed by demethylphylloquinone reductase: EW15_0164.
11. Demethylphylloquinol => Phylloquinol. Demethylphylloquinol + S-Adenosyl-L-methionine <=> Phylloquinol + S-Adenosyl-L-homocysteine (R04994, EC 2.1.1.329). Catalysed by demethylphylloquinol methyltransferase: EW15_0514.

Further reactions
- 2-Methyl-6-phytylquinol => 2,3-Dimethyl-5-phytylquinol. 2-Methyl-6-phytylquinol + S-Adenosyl-L-methionine <=> 2,3-Dimethyl-5-phytylquinol + S-Adenosyl-L-homocysteine (R07501, EC 2.1.1.295). Catalysed by MPBQ/MSBQ methyltransferase: EW15_2010.
- 6-Geranylgeranyl-2-methylbenzene-1,4-diol => 6-Geranylgeranyl-2,3-dimethylbenzene-1,4-diol. S-Adenosyl-L-methionine + 6-Geranylgeranyl-2-methylbenzene-1,4-diol <=> S-Adenosyl-L-homocysteine + 6-Geranylgeranyl-2,3-dimethylbenzene-1,4-diol (R10710, EC 2.1.1.295). Catalysed by MPBQ/MSBQ methyltransferase: EW15_2010.
- 4-Hydroxybenzoate + all-trans-Polyprenyl diphosphate => 4-Hydroxy-3-polyprenylbenzoate. all-trans-Polyprenyl diphosphate + 4-Hydroxybenzoate <=> 4-Hydroxy-3-polyprenylbenzoate + Diphosphate (R05000, EC 2.5.1.39). Catalysed by 4-hydroxybenzoate polyprenyltransferase: EW15_0551.
- Chorismate <=> 4-Hydroxybenzoate. 4-Hydroxybenzoate + Pyruvate <=> Chorismate (R01302, EC 4.1.3.40). Catalysed by chorismate lyase: EW15_2231.
- 4-Hydroxy-3-polyprenylbenzoate => 2-Polyprenylphenol. 2-Polyprenylphenol + CO2 <=> 4-Hydroxy-3-polyprenylbenzoate (R04985, EC 4.1.1.98). Catalysed by 4-hydroxy-3-polyprenylbenzoate decarboxylase: EW15_0712; flavin prenyltransferase: EW15_1059.
- 2-Polyprenyl-6-methoxyphenol => 2-Methoxy-6-all-trans-polyprenyl-1,4-benzoquinol. 2-Polyprenyl-6-methoxyphenol + Oxygen <=> 2-Methoxy-6-all-trans-polyprenyl-1,4-benzoquinol + H2O (R12658, EC 1.14.13.-). Catalysed by 2-octaprenyl-6-methoxyphenol hydroxylase: EW15_1075.
- 2-Methyl-6-solanyl-1,4-benzoquinol => Plastoquinol-9. S-Adenosyl-L-methionine + 2-Methyl-6-solanyl-1,4-benzoquinol <=> S-Adenosyl-L-homocysteine + Plastoquinol-9 (R10709, EC 2.1.1.295). Catalysed by MPBQ/MSBQ methyltransferase: EW15_2010.
- 2-Polyprenyl-6-methoxyphenol + Oxygen <=> 2-Polyprenyl-6-methoxy-1,4-benzoquinone + H2O (R08773, EC 1.14.13.-). Catalysed by 2-octaprenyl-6-methoxyphenol hydroxylase: EW15_1075.
